One subsystem of KBase model GCF_000284075.1, a genome-scale metabolic model of Rickettsia rhipicephali str. 3-7-female6-CWPP: 3 reactions and 2 genes.
The model file names no subsystems; reactions are grouped by the subsystem or pathway that their identifiers have in BiGG, VMH, KEGG or MetaCyc, so a group may be only a fragment of its pathway.

1. (S)-Malate:NADP+ oxidoreductase(oxaloacetate-decarboxylating), EC 1.1.1.40
   NADP + L-Malate -> NADPH + CO2 + Pyruvate  (cytosol)
   Genes: MCC_RS03195

2. ATP:pyruvate,phosphate phosphotransferase, EC 2.7.9.1
   ATP + Phosphate + Pyruvate <-> PPi + AMP + Phosphoenolpyruvate + 2 H+  (cytosol)
   Genes: MCC_RS04060

3. phosphate:oxaloacetate carboxy-lyase (adding phosphate;phosphoenolpyruvate-forming), EC 4.1.1.31
   H2O + CO2 + Phosphoenolpyruvate -> Phosphate + Oxaloacetate + H+  (cytosol)

Genes: MCC_RS04060, MCC_RS03195

Subsystem: Pyruvate metabolism